Pathway: Mismatch repair - Clostridium botulinum B Eklund 17B (NRP)
KEGG pathway cbk03430
Organism: Clostridium botulinum B Eklund 17B (NRP) (Prokaryotes > Bacteria > Clostridia > Clostridium)
Derived from the reference map by orthology, which does not show that the pathway is active here.
Class: Genetic Information Processing > Replication and repair

## Genes
  mutS (CLL_A1823): DNA mismatch repair protein MutS [K03555]
  CLL_A2463: MutS2 family protein [K07456]
  CLL_A1818: DNA mismatch repair protein MutL [K03572]
  CLL_A0606: DNA mismatch repair enzyme MutH [K03573]
  CLL_A0408: helicase, UvrD/Rep family [K03657; EC 5.6.2.4]
  CLL_A3281: conserved hypothetical protein [K03657; EC 5.6.2.4]
  CLL_A2877: helicase, UvrD/REP family [K03657; EC 5.6.2.4]
  CLL_A2851: putative helicase [K03657; EC 5.6.2.4]
  xseA (CLL_A2404): exodeoxyribonuclease VII, large subunit [K03601; EC 3.1.11.6]
  CLL_A2403: conserved domain protein [K03602; EC 3.1.11.6]
  recJ (CLL_A0784): single-stranded-DNA-specific exonuclease RecJ [K07462; EC 3.1.-.-]
  ssb (CLL_A3586): single-strand binding protein [K03111]
  CLL_A2769: single-strand binding protein [K03111]
  CLL_A3368: single-strand binding family protein [K03111]
  CLL_A2275: single-strand binding family protein [K03111]
  CLL_A1933: single-strand binding family protein [K03111]
  CLL_0019: single-strand binding protein [K03111]
  CLL_A3338: DNA polymerase III subunit alpha [K02337; EC 2.7.7.7]
  polC (CLL_A1268): DNA polymerase III, alpha subunit, Gram-positive type [K03763; EC 2.7.7.7]
  dnaN (CLL_A0002): DNA polymerase III, beta subunit [K02338; EC 2.7.7.7]
  dnaX (CLL_A3447): DNA polymerase III, gamma and tau subunit [K02343; EC 2.7.7.7]
  holA (CLL_A0882): DNA polymerase III, delta subunit [K02340; EC 2.7.7.7]
  CLL_A0200: DNA polymerase III subunits gamma and tau [K02341; EC 2.7.7.7]
  CLL_A2019: DNA polymerase III subunit epsilon [K02342; EC 2.7.7.7]
  CLL_A2570: exonuclease, RNase T and DNA polymerase III [K02342; EC 2.7.7.7]
  ligA (CLL_A0409): DNA ligase, NAD-dependent [K01972; EC 6.5.1.2]
